AGORA2 Cutibacterium acnes HL043PA2: Exchange/demand reaction
Organism: Cutibacterium acnes HL043PA2
482 reactions and 112 genes.

- ATP + H2O → ADP + H+ + phosphate in the cytosol. Demand for ATP, Cytosolic, no gene assigned.
- → DNA replication in the cytosol. DNA replication, encoded by HMPREF9571_RS0111630 and unknown genes and (WP_002519783.1 or HMPREF9571_RS06120) and (WP_002517034.1 or WP_002516468.1 or HMPREF9571_RS01010 or HMPREF9571_RS08060) and unknown gene and HMPREF9571_RS10785 and unknown genes and (HMPREF9571_RS04060 or WP_002515607.1) and HMPREF9571_RS06075 and unknown gene and HMPREF9571_RS05010 and HMPREF9571_RS06115 and HMPREF9571_RS04475 and HMPREF9571_RS08670 and HMPREF9571_RS05230 and HMPREF9571_RS01080 and (WP_002519968.1 or HMPREF9571_RS10615) and (HMPREF9571_RS06070 or WP_002515747.1) and HMPREF9571_RS04490 and unknown genes.
- → Protein biosynthesis in the cytosol. Protein biosynthesis, encoded by HMPREF9571_RS03785 and HMPREF9571_RS08055 and HMPREF9571_RS04660 and HMPREF9571_RS09135 and HMPREF9571_RS07005 and HMPREF9571_RS0111870 and HMPREF9571_RS08065 and HMPREF9571_RS04880 and HMPREF9571_RS02085 and (HMPREF9571_RS0111855 or WP_002517988.1) and HMPREF9571_RS01895 and (HMPREF9571_RS11165 or HMPREF9571_RS01690) and unknown gene and HMPREF9571_RS10730 and HMPREF9571_RS09045 and HMPREF9571_RS05130 and HMPREF9571_RS08540 and HMPREF9571_RS05145 and HMPREF9571_RS09015 and HMPREF9571_RS06995 and HMPREF9571_RS05100 and HMPREF9571_RS02010 and HMPREF9571_RS09100 and HMPREF9571_RS10905 and HMPREF9571_RS0111975 and HMPREF9571_RS08960 and HMPREF9571_RS03760 and (HMPREF9571_RS11180 or HMPREF9571_RS01795) and HMPREF9571_RS09030 and (HMPREF9571_RS07050 or HMPREF9571_RS11170) and HMPREF9571_RS02090 and HMPREF9571_RS08840 and HMPREF9571_RS09020 and HMPREF9571_RS03495 and HMPREF9571_RS01855 and HMPREF9571_RS09095 and (WP_002518698.1 or HMPREF9571_RS10535) and HMPREF9571_RS09105 and HMPREF9571_RS07340 and HMPREF9571_RS09010 and unknown genes and HMPREF9571_RS02030 and HMPREF9571_RS01430 and HMPREF9571_RS09025 and HMPREF9571_RS00580 and HMPREF9571_RS09055 and HMPREF9571_RS01215 and HMPREF9571_RS04885 and HMPREF9571_RS02015 and HMPREF9571_RS09090 and HMPREF9571_RS09060 and HMPREF9571_RS09990 and HMPREF9571_RS08050 and (HMPREF9571_RS08965 or HMPREF9571_RS07355) and (HMPREF9571_RS05520 or HMPREF9571_RS11160) and HMPREF9571_RS09035 and HMPREF9571_RS09075 and HMPREF9571_RS09085 and unknown gene and HMPREF9571_RS02025 and HMPREF9571_RS01660 and (HMPREF9571_RS09040 or HMPREF9571_RS11175) and HMPREF9571_RS09065 and HMPREF9571_RS09080 and HMPREF9571_RS03500 and HMPREF9571_RS08940 and HMPREF9571_RS09050 and unknown gene and HMPREF9571_RS09110 and HMPREF9571_RS06065 and HMPREF9571_RS08000 and HMPREF9571_RS08955 and HMPREF9571_RS08845 and HMPREF9571_RS08950 and HMPREF9571_RS07000 and HMPREF9571_RS09070.
- → RNA transcription in the cytosol. RNA transcription, encoded by HMPREF9571_RS06985 and unknown gene and HMPREF9571_RS01870 and unknown gene and HMPREF9571_RS05820 and HMPREF9571_RS06990 and HMPREF9571_RS12710 and HMPREF9571_RS08945 and unknown gene and HMPREF9571_RS01565 and unknown gene and (HMPREF9571_RS01800 or WP_002520215.1) and HMPREF9571_RS04425.
Boundary reactions, cytosol, leaves the system: 4-Hydroxy-benzyl alcohol; 5-deoxyribose; 5-Methylthio-D-ribose; S-Adenosyl-4-methylthio-2-oxobutanoate; Hydroquinone; Sodium; Biotin; 5-Deoxyadenosine; L-homocysteine; teichuronic acid (GlcA + GalNac, 45 repeating unit); [ThiS protein].
Boundary reactions, cytosol, both ways: 4,5-dihydroxy-2,3-pentanedione; Produced biomass; Peptidoglycan polymer (n-1 subunits); Sulfur; Thiocarboxy-[ThiS protein].
Boundary reactions, extracellular space, both ways: 1-hydroxy S-ibuprofen; 1-hydroxy S-ibuprofen-glucuronide; 1-OH-midazolam-glucuronide; 1-OH-midazolam; 2-Demethylmenaquinone 8; 2-hydroxy-atorvastatin-acid / ortho-hydroxy-atorvastatin acid; 2-hydroxy-atorvastatin-acyl-glucuronide; 2-hydroxy-atorvastatin-lactone / ortho-hydroxy-atorvastatin lactone; 2-hydroxy-atorvastatin-lactone-glucuronide; 2-hydroxy-S-ibuprofen; 2-hydroxy S-ibuprofen-glucuronide; 2-Hydroxycarbamazepine; 2-Hydroxy Carbamazepine Glucuronide; 2-Hydroxymetronidazole; 2-Hydroxymetronidazole Glucuronide; 3-hydroxy S-ibuprofen; 3-hydroxy S-ibuprofen-glucuronide; 3-methoxy-acetaminophen; 3-Hydroxycarbamazepine; 3-Hydroxy Carbamazepine Glucuronide; 3-Hydroxydesloratadine; 3-Hydroxydesloratadine Glucuronide; 3-Hydroxy N-Desethylamiodarone (3-Hydroxy_MDEA) (M8); 3-Hydroxy N-Desethylamiodarone Glucuronide (3-Hydroxy_MDEA_Glc) (M15); 3-Hydroxymorphinan; 3-Hydroxymorphinan O-Glucuronide; 4-Amino-5-hydroxymethyl-2-methylpyrimidine; 4-Dehydroxytempol; 4-Dehydroxytempol 1-O-Glucuronide; 4-OH-midazolam-glucuronide; 4-Hydroxydiclofenac; 4-Hydroxydiclofenac Glucuronide; 4-Hydroxybenzyl Ketoprofen; 4-Hydroxybenzyl Ketoprofen Glucuronide; 4-Hydroxy Levamisole (M1); 4-Hydroxy Levamisole Glucuronide; 4-Hydroxymethamphetamine; 4-Hydroxymethamphetamine Glucuronide; 4-Hydroxypropanolol; 4-Hydroxypropranolol Glucuronide; 4-Hydroxytriazolam; 4-Hydroxy Triazolam Glucuronide; 4-Hydroxyvoriconazole; 4-Hydroxyvoriconazole Glucuronide; 4-OH-midazolam; 5-Hydroxy-Sulfapyridine; 5-Hydroxy-Sulfapyridine-O-Glucuronide; 5-hydroxy-fluvastatin; 5-hydroxy-fluvastatin-glucuronide; 6-beta-OH-gliclazide; 6-beta-OH-gliclazide-glucuronide; 6-hydroxy-fluvastatin; 6-hydroxy-fluvastatin-glucuronide; 7-beta-OH-gliclazide; 7-beta-OH-gliclazide-glucuronide; 7-hydroxy-Efavirenz; 7-hydroxy-Efavirenz Glucuronide; 8,14-Dihydroxyefavirenz; 8,14-Dihydroxyefavirenz Glucuronide; 8-hydroxy-Efavirenz; 8-hydroxy-Efavirenz Glucuronide; chenodeoxycholate; N-Hydroxylated Phenacetin; N-Hydroxylated Phenacetin Glucuronide; R-6-Hydroxywarfarin; R-6-Hydroxywarfarin Glucuronate; R-7-Hydroxywarfarin; R-7-Hydroxy Warfarin Glucuronate; R-8-Hydroxywarfarin; R-8-Hydroxywarfarin Glucuronate; S-4-Hydroxywarfarin; S-4-Hydroxywarfarin Glucuronate; S-6-Hydroxywarfarin; S-6-Hydroxywarfarin Glucuronate; Acetate; Acetyl 4-Aminobenzoylglycine; Acetyl 4-Aminobenzoylglycine Glucuronide; N-acetyl-D-glucosamine; acetaminophen/ paracetamol; Acetaminophen Glucuronide; Acetaminophen glucuronide; (R)-Acetoin; Adenine; Adenosylcobalamin; D-alanine; L-alanine; L-alanyl-L-aspartate; L-alanyl-L-glutamine; L-alanyl-L-glutamate; L-alanylglycine; L-alanyl-L-histidine; L-alanyl-L-leucine; L-alanyl-L-threonine; Allantoin; 4-Hydroxyalprazolam; 4-Hydroxyalprazolam Glucuronide; Alpha-Hydroxyalprazolam; Alpha-Hydroxyalprazolam Glucuronide; Desmethylalfentanil (AM14); Desmethylalfentanil Glucuronide (AM14 Glucuronide); AM1c (cyclosporine); AM1c-glucuronide (cyclosporine); N-(4-Hydroxyphenyl)Propanamide (AM5); N-(4-Hydroxyphenyl)Propanamide Glucuronide (AM5 Glucuronide); Desmethylnoralfentanil (AM6); Desmethylnoralfentanil Glucuronide (AM6 Glucuronide); Amiodarone; Carboxylamiodarone (M12); Carboxylamiodarone Glucuronide (M19); Amiodarone Glucuronide (M16); 4-Aminobenzoylglycine; 4-Aminobenzoylglycine Glucuronide; Oxidation Product Of M3 M6; Amantadine M6 Glucuronide; D-Arabinose; Arbutin; L-arginine; L-asparagine; atorvastatin-acid; atorvastatin-acyl-glucuronide / G2; atorvastatin-ether-glucuronide -G1; atorvastatin-lactone; atorvastatin-lactone-ether-glucuronide / G3; (Bis-(P-Hydroxyphenyl)-Pyridyl-2-Methane; Bis-(P-Hydroxy-Phenyl)-Pyridyl-2-Methane Glucuronide; BILR 355; BILR M10; BILR M12; BILR M14; BILR M15; BILR M16; BILR M7; Bosentan; Bosentan Glucuronide; Biotin; benzoate; Benzoic Acid Glucuronide; calcium(2+); S-carboxy ibuprofen; S-carboxy ibuprofen glucuronide; Cob(I)alamin; Cob(II)alamin; Carbamazepine; Carbamazepine Glucuronide; Cadmium; CD6168; CD6168 Glucuronide; cellobiose; L-cysteinylglycine; Chloramphenicol.
Boundary reactions, extracellular space, both ways: Chloramphenicol 3-Glucuronide; Cholate; Citrate; Chloride; Celecoxib; Carboxycelecoxib; Carboxycelecoxib Glucuronide; Celecoxib Glucuronide; Clopidogrel Carboxylic Acid; Clopidogrel Acyl-Beta-D-Glucuronide; Carbon dioxide; Co2+; cerivastatin-M1; cerivastatin-M23; cytosine; Cu2+; cerivastatin-M1-glucuronide; cerivastatin-M23-glucuronide; L-cysteine; Deaminated Amiodarone (M5); Deaminated Amiodarone Glucuronide (M14); Diclofenac; Diclofenac Acyl Glucuronide; deoxycholic acid; Di-N-Desethylamiodarone (DDEA); Di-N-Desethylamiodarone Glucuronide Conjugate (DDEA_Glc); Desmethylastemizole; Desmethylastemozole Glucuronide; Gemcitabine; 2,2-Difluorodeoxyuridine; glycochenodeoxycholate; Digoxin; Digoxin 16-Glucuronide; Deleobuvir; Deleobuvir Glucuronide; Dimethyl sulfide; Dimethyl sulfoxide; 5-O-Desmethyl Donepezil; 6-O-Desmethyldonepezil; Donepezil Metabolite M11; Donepezil Metabolite M12; Donepezil Metabolite M13; Donepezil Metabolite M14; Donepezil Metabolite M9; Etravarine Dihydroxylated (M4, M5, M6); Etravarine Dihydroxylated Glucuronide; Dihydroxyvoriconazole; Dihydroxyvoriconazole Glucuronide; 2-deoxy-D-ribose; Dextrorphan; Dextrorphan O-Glucuronide; Efavirenz; Efavirenz Glucuronide; Eltrombopag; Eltrombopag Glucuronide (M2); Eltrombopag M3 (Glucuronide Conjugate); Eltrombopag M4 (Glucuronide Conjugate); Estradiol c; 17beta-estradiol 3-glucosiduronic acid; Estriol c; 16-Glucuronide-estriol; Estrone cytosol; estrone 3-glucosiduronic acid; Ezetimibe; Ezetimibe Glucuronide; Fe2+; Fe3+; Formate; D-Fructose; fluvastatin; fluvstatin-glucuronide; des-isopropyl-dihydro-fluvastatin-tetranor; des-isopropyl-dihydro-fluvastatin-tetranor-glucuronide; D-Galactose; galactitol; D-Glucosamine; glycolaldehyde; glycocholate; glucuronide-conjugate of 3-methoxy-acetaminophen; D-glucose; D-glucuronate; Galantamine; Galantamine Glucuronide; Glycine; Glycyl-L-asparagine; Glycyl-L-aspartate; glycine betaine; Glycerol; Glycerol 3-phosphate; Gly-Cys; Glycyl-L-glutamine; Glycyl-L-glutamate; Glycylleucine; Glycyl-L-methionine; Glycylphenylalanine; Glycylproline; Glycyl-L-tyrosine; Gemfibrozil; Gemfibrozil 1-O-Beta-Glucuronide; Gemfibrozil M1 (4-Ring Hydroxylated Metabolite); Gemfibrozil M2 (Benzyl Alcohol Metabolite); Gemfibrozil M3 (Benzoic Acid Metabolite); M3 Glucuronide; M2 Glucuronide; M1 Glucuronide; glucuronide-thiomethyl-acetaminophen conjugate; proton; Water; Hydrogen sulfide; Hg2+; Hesperetin; Hesperetin 3,7-Diglucuronide; Hesperetin 3-O-Glucuronide (Aglycone Of Hesperidin); Hesperetin 3-O-Sulfate; Hesperetin 3-O-Glucuronide 7-Sulfate; Hesperetin 7-O-Glucuronide (Aglycone Of Hesperidin); Hesperetin 7-O-Sulfate; Hesperetin 7-O-Glucuronide 3-Sulfate; Hypoxanthine; ibuprofen-S; ibuprofen acyl glucuronide; L-isoleucine; Indomethacin; Indomethacin Glucuronide; Indole; myo-inositol; Indinavir; Indanyl Glucuronide M1; Isosorbide 5-Mononitrate; Isosorbide 5-Mononitrate 2-Beta-D-Glucuronide; potassium; Ketoprofen (2-(3-Benzoylphenyl)Propionic Acid); Ketoprofen Glucuronide; D-lactate; L-lactate; Lactulose; L-leucine; Losartan-E3174/ losartan-M6; Losartan; Losartan-N1-glucuronide; Losartan-M4 (glucuronide derivative); Losartan-N2-glucuronide / Losartan-M7; L-lysine; Maltose; Maltohexaose; maltotriose; D-Mannose; Midazolam; Midazolam Glucuronide; Midazolam-Glucuronide.
Boundary reactions, extracellular space, both ways: D-Methionine; L-methionine; L-methionyl-L-alanine; L-methionine-R-sulfoxide; L-Methionine Sulfoxide; magnesium; Misonidazole; Misonidazole Glucuronide; Mn2+; D-Mannitol; Menaquinone 8; Morphine; Morphine 3-Glucuronide; Morphine 6-Glucuronide; Metronidazole; Metronidazole Beta-D-Glucuronide; Nitrous oxide; Sodium; Nicotinate; Nicotinamide; Ammonium; NMN; Nitric oxide; Nitrite; Nitrate; Nisoldipine (M5); Nisoldipine (M5) Glucuronide; Norverapamil; Norverapamil Glucuronide; O2; O-Desmethylepigalantamine; O-Desmethylepigalantamine Glucuronide; O-Desmethylgalantamine; O-Desmethylgalantamine Glucuronide; Etravarine Monohydroxylated (M1, M2, M3); Etravarine Monohydroxylated Glucuronide (M7); P-Hydroxyphenobarbital; Phenobarbital O-Glucuronide; Ornithine; oxalate(2-); Lead; L-phenylalanine; Protoheme; p-hydroxyphenylpropionic acid; 3-(3-Hydroxyphenyl)Propionate Glucuronide; Phenacetin Glucuronide; hydrogenphosphate; Pimelate; (R)-Pantothenate; Propionate; Diphosphate; L-proline; Probenecid; Probenecid Acyl Beta-D-Glucuronide; Prontosil; Prontosil Glucuronide; Propranolol; Propranolol Glucuronide; Paroxetine Mi; Paroxetine Mii; Paroxetine Mii Glucuronide; Paroxetine Mi Glucuronide; pitavastatin; pitavastatin-glucuronide; pravastatin; pravastatin glucuronide; Pyridoxine; R406; Lactam N-Glucuronide Of R406; R529; Glucuronide R529; Regorafenib; regorafenib-N-ß-glucuronide; Repaglinide; Repaglinide Acyl-Beta-D-Glucuronide; D-ribose; Riboflavin; SKF 104557 (N-Despropyl Ropinirole); SKF 104557 Carbamyl Glucuronide; SKF 96990; SKF 96990 Glucuronide; Hydroxy Ropinirole; SKF 89124 Glucuronide; rosuvastatin; rosuvastatin-glucuronide; Salicin; Sb-611855 (Intermediate Of M3); Sb_Y (Intermediate Of M4); D-glucitol; SCH 488128; SCH 57871; SCH 57871 Glucuronide; D-serine; L-serine; Nw 1689 (N-Dealkylated Safinamide); Nw 1689 Acyl Glucuronide; Sulfathiazole; Sulfathiazole Glucuronide; simvastatin-acyl-glucuronide; 2-Sulfamoylacetylphenol; 2-Sulfamoylacetylphenol Glucuronide; simvastatin dihydroxy acid form; SN-38; SN38 glucuronide; sulfate; Spermidine; Sulfinpyrazone; Sulfinpyrazone Glucuronide; Sulfinpyrazone Sulfone; Sulfinpyrazone Sulfone Glucuronide; Sitagliptin; Sitagliptin M3 (Ether Glucuronide Conjugate Of A Hydroxylated Derivative); Sitagliptin M4 (N-Carbomyl Glucuronide Conjugate); Succinate; Sucrose; N-(2-Methyl-3-Chlorophenyl)-Anthranilic Acid; Taurine; taurocholate; taurochenodeoxycholate; Taurodeoxycholic acid; Troglitazone; Troglitazone Glucuronide; Thiamin; thiomethyl-sulphoxide-conjugate-acetaminophen; Tolfenamic Acid; Tolfenamic Acid 1A; Tolfenamic Acid 1B; Tolfenamic Acid 1X; Tolfenamic Acid 2; Tolfenamic Acid 2A; Tolfenamic Acid 3; Tolfenamic Acid 4; N-(2-Hydroxymethyl-3-Chlorophenyl)-Anthranilic Acid; N-(2-Hydroxymethyl-3-Chloro-4-Hydroxyphenyl)-Anthranilic Acid; N-(2-Formyl-3-Chlorophenyl) Anthranilic Acid; N-(2-Methyl-3- Chloro-4-Hydroxyphenyl)-Anthranilic Acid; Tolfenamic Acid M4A; N-(2-Methyl-3-Chloro-5-Hydroxyphenyl)-Anthranilic Acid; Tolfenamic Acid M5A; Tolfenamic Acid M5B; N-(2-Carboxy-3-Chlorophenyl)-Anthranilic Acid; N-(2-Methyl-3-Chloro-4-Metoxyphenyl)-Anthranilic Acid; Telmisartan; Telmisartan Glucuronide; thiomethyl-conjugate-acetaminophen; Tolcapone; Tolcapone N-Acetyl Amino Metabolite; Tolcapone N-Acetyl Amino Glucuronide; Tolcapone Amine Derivative; Tolcapone Amine Glucuronide.
Boundary reactions, extracellular space, both ways: Tolcapone 3-Beta-D-Glucuronide; Tempol 1-O-Glucuronide And 4-O-Glucoside; Tempol 4-O-Glucoside; Tempol 4-O-Glucuronide; Tempol Hydroxylamine; Trehalose; L-tryptophan; thiomethyl-sulphoxide-acetaminophen-glucuronide; L-tyrosine; uracil; L-valine; Zinc.

Genes: HMPREF9571_RS0111630, WP_002519783.1, HMPREF9571_RS06120, WP_002517034.1, WP_002516468.1, HMPREF9571_RS01010, HMPREF9571_RS08060, HMPREF9571_RS10785, HMPREF9571_RS04060, WP_002515607.1, HMPREF9571_RS06075, HMPREF9571_RS05010, HMPREF9571_RS06115, HMPREF9571_RS04475, HMPREF9571_RS08670, HMPREF9571_RS05230, HMPREF9571_RS01080, WP_002519968.1, HMPREF9571_RS10615, HMPREF9571_RS06070, WP_002515747.1, HMPREF9571_RS04490, HMPREF9571_RS03785, HMPREF9571_RS08055, HMPREF9571_RS04660, HMPREF9571_RS09135, HMPREF9571_RS07005, HMPREF9571_RS0111870, HMPREF9571_RS08065, HMPREF9571_RS04880, HMPREF9571_RS02085, HMPREF9571_RS0111855, WP_002517988.1, HMPREF9571_RS01895, HMPREF9571_RS11165, HMPREF9571_RS01690, HMPREF9571_RS10730, HMPREF9571_RS09045, HMPREF9571_RS05130, HMPREF9571_RS08540, HMPREF9571_RS05145, HMPREF9571_RS09015, HMPREF9571_RS06995, HMPREF9571_RS05100, HMPREF9571_RS02010, HMPREF9571_RS09100, HMPREF9571_RS10905, HMPREF9571_RS0111975, HMPREF9571_RS08960, HMPREF9571_RS03760, HMPREF9571_RS11180, HMPREF9571_RS01795, HMPREF9571_RS09030, HMPREF9571_RS07050, HMPREF9571_RS11170, HMPREF9571_RS02090, HMPREF9571_RS08840, HMPREF9571_RS09020, HMPREF9571_RS03495, HMPREF9571_RS01855, HMPREF9571_RS09095, WP_002518698.1, HMPREF9571_RS10535, HMPREF9571_RS09105, HMPREF9571_RS07340, HMPREF9571_RS09010, HMPREF9571_RS02030, HMPREF9571_RS01430, HMPREF9571_RS09025, HMPREF9571_RS00580, HMPREF9571_RS09055, HMPREF9571_RS01215, HMPREF9571_RS04885, HMPREF9571_RS02015, HMPREF9571_RS09090, HMPREF9571_RS09060, HMPREF9571_RS09990, HMPREF9571_RS08050, HMPREF9571_RS08965, HMPREF9571_RS07355, HMPREF9571_RS05520, HMPREF9571_RS11160, HMPREF9571_RS09035, HMPREF9571_RS09075, HMPREF9571_RS09085, HMPREF9571_RS02025, HMPREF9571_RS01660, HMPREF9571_RS09040, HMPREF9571_RS11175, HMPREF9571_RS09065, HMPREF9571_RS09080, HMPREF9571_RS03500, HMPREF9571_RS08940, HMPREF9571_RS09050, HMPREF9571_RS09110, HMPREF9571_RS06065, HMPREF9571_RS08000, HMPREF9571_RS08955, HMPREF9571_RS08845, HMPREF9571_RS08950, HMPREF9571_RS07000, HMPREF9571_RS09070, HMPREF9571_RS06985, HMPREF9571_RS01870, HMPREF9571_RS05820, HMPREF9571_RS06990, HMPREF9571_RS12710, HMPREF9571_RS08945, HMPREF9571_RS01565, HMPREF9571_RS01800, WP_002520215.1, HMPREF9571_RS04425